1423822.8 (Tjmoutinho/Lactobacillus): Taurine and hypotaurine metabolism
Organism: Loigolactobacillus coryniformis subsp. torquens DSM 20004 = KCTC 3535
3 reactions and 7 genes.
The model file names no subsystems; reactions are grouped by the subsystem or pathway that their identifiers have in BiGG, VMH, KEGG or MetaCyc, so a group may be only a fragment of its pathway.

reaction | equation | compartment | EC | gene rule | PMID
rxn00225_c: ATP:acetate phosphotransferase | ATP + Acetate <-> ADP + Acetylphosphate | cytosol | 2.7.2.1, 2.7.2.15 | 1423822_._8_._peg_._1026 or 1423822_._8_._peg_._181 or 1423822_._8_._peg_._2827 or 1423822_._8_._peg_._2828 or 1423822_._8_._peg_._853 | -
rxn00173_c: acetyl-CoA:phosphate acetyltransferase | Phosphate + Acetyl-CoA <-> CoA + Acetylphosphate | cytosol | 2.3.1.8 | 1423822_._8_._peg_._993 | -
rxn14301_c: L-arginine:taurine amidinotransferase | L-Arginine + Taurine <-> Ornithine + Taurocyamine | cytosol | 2.1.4.1 | 1423822_._8_._peg_._477 | -

Genes: 1423822_._8_._peg_._1026, 1423822_._8_._peg_._181, 1423822_._8_._peg_._2827, 1423822_._8_._peg_._2828, 1423822_._8_._peg_._853, 1423822_._8_._peg_._477, 1423822_._8_._peg_._993